Cardiolipin Biosynthesis CL(10:0/10:0/16:1(11Z)/26:1(11Z)) (PW003565)

Organism: Saccharomyces cerevisiae S288C
Source: YMDB

Proteins:
Probable 1-acyl-sn-glycerol-3-phosphate acyltransferase (SLC1, YDL052C, P33333); Glycerol-3-phosphate O-acyltransferase 1 (GPT1, YBL011W, P32784); Glycerol-3-phosphate O-acyltransferase 2 (GPT2, YKR067W, P36148); Lysophospholipid acyltransferase (ALE1, YOR175C, Q08548); CDP-diacylglycerol--glycerol-3-phosphate 3-phosphatidyltransferase (PGS1, YCL004W, P25578); Phosphatidate cytidylyltransferase (CDS1, YBR029C, P38221); Cardiolipin synthase (CRD1, YDL142C, Q07560); Lipase 5 (TGL5, YOR081C, Q12043); Lipase 4 (TGL4, YKR089C, P36165); Phosphatidylglycerophosphatase GEP4, mitochondrial (GEP4, YHR100C, P38812); Taz1p (N1NWI7); Cld1p (N1P9W4); Mitochondrial distribution and morphology protein 35 (MDM35, YKL053C-A, O60200); Mitochondrial distribution and morphology protein 10 (MDM10, YAL010C, P18409); Maintenance of mitochondrial morphology protein 1 (MMM1, YLL006W, P41800); Mitochondrial distribution and morphology protein 34 (MDM34, YGL219C, P53083); Phosphatidate cytidylyltransferase, mitochondrial (TAM41, YGR046W, P53230); Protein UPS1, mitochondrial (UPS1, YLR193C, Q05776); Lysophosphatidic acid:oleoyl-CoA acyltransferase 1 (LOA1, YPR139C, Q06508); Mitochondrial distribution and morphology protein 12 (MDM12, YOL009C, Q92328)

Metabolites:
Coenzyme A; Glycerol 3-phosphate; Pyrophosphate; LPA(16:0/0:0); Cytidine triphosphate; Palmityl-CoA; Dihydroxyacetone phosphate; Cytidine monophosphate; NADPH; NADP; hexadec-2-enoyl-CoA; palmitoyl-CoA; hydron; water; phosphate; PA(16:0/16:1(9Z)); CL(10:0/10:0/16:1(11Z)/26:1(11Z)); 1-MLCL(0:0/16:0/16:0/16:0); 2-MLCL(16:0/16:0/16:0/0:0); CDP-DG(10:0/10:0); CDP-DG(16:1(11Z)/26:1(11Z)); PA(10:0/10:0); Glycerone phosphate; PG(10:0/10:0); PGP(10:0/10:0)

Reactions of these enzymes among the pathway's metabolites:
1. PA(10:0/10:0) + Hydrogen Ion + Cytidine triphosphate => Pyrophosphate + CDP-DG(10:0/10:0); enzyme: Phosphatidate cytidylyltransferase (CDS1), Phosphatidate cytidylyltransferase, mitochondrial (TAM41)
2. CDP-DG(10:0/10:0) + Glycerol 3-phosphate => PGP(10:0/10:0) + hydron + Cytidine monophosphate; enzyme: CDP-diacylglycerol--glycerol-3-phosphate 3-phosphatidyltransferase (PGS1)
3. PGP(10:0/10:0) + water => phosphate + PG(10:0/10:0); enzyme: Phosphatidylglycerophosphatase GEP4, mitochondrial (GEP4)
4. PG(10:0/10:0) + CDP-DG(16:1(11Z)/26:1(11Z)) => Cytidine monophosphate + Hydrogen Ion + CL(10:0/10:0/16:1(11Z)/26:1(11Z)); enzyme: Cardiolipin synthase (CRD1)
5. CL(10:0/10:0/16:1(11Z)/26:1(11Z)) => 1-MLCL(0:0/16:0/16:0/16:0); enzyme: Cld1p (N1P9W4)
6. 2-MLCL(16:0/16:0/16:0/0:0) => CL(10:0/10:0/16:1(11Z)/26:1(11Z)); enzyme: Taz1p (N1NWI7)